One subsystem of AGORA2 Escherichia coli KTE158, a genome-scale metabolic model of Escherichia coli KTE158, version 2.01: 22 reactions and 18 genes.

1. adenosylcobinamide amidohydrolase, EC 3.5.1.90
   adenosyl-cobyric acid + 1-Aminopropan-2-ol <-> Adenosyl cobinamide + H2O  (cytosol)
   Genes: WP_001307158.1

2. Adenosyl cobinamide kinase, EC 2.7.1.156
   Adenosyl cobinamide + ATP -> Adenosyl cobinamide phosphate + ADP + H+  (cytosol)
   Genes: A31C_RS09510 or (WP_000951845.1 or A31C_RS19590)

3. Adenosyl cobinamide phosphate guanyltransferase, EC 2.7.1.156
   Adenosyl cobinamide phosphate + GTP + H+ -> Adenosine-GDP-cobinamide + Diphosphate  (cytosol)
   Genes: 1182731.3.2801_35.peg

4. Adenosylcobalamin 5-phosphate synthase, EC 3.1.3.73
   Adenosine-GDP-cobinamide + N1-(alpha-D-ribosyl)-5,6-dimethylbenzimidazole -> Adenosylcobalamin + GMP + H+  (cytosol)
   Genes: 1182731.3.2800_37.peg

5. cob(I)alamin adenosyltransferase, EC 2.5.1.17
   ATP + Cob(I)alamin + H+ <-> Adenosylcobalamin + triphosphate(5-)  (cytosol)

6. Cobinamide adenyltransferase, EC 2.5.1.17
   ATP + Cobinamide + H+ <-> Adenosyl cobinamide + triphosphate(5-)  (cytosol)
   Genes: A31C_RS16060 or A31C_RS12910

7. Adenosyl cobinamide kinase (GTP), EC 2.7.1.156
   Adenosyl cobinamide + GTP -> Adenosyl cobinamide phosphate + GDP + H+  (cytosol)
   Genes: A31C_RS09510 or (WP_000951845.1 or A31C_RS19590)

8. adenosylcobinamide-phosphate synthase, EC 6.3.1.10
   adenosyl-cobyric acid + 1-Aminopropan-2-ol + ATP -> Adenosyl cobinamide + ADP + H+ + phosphate  (cytosol)
   Genes: 1182731.3.1871.peg

9. adenosylcobinamide-phosphate synthase, EC 6.3.1.10
   adenosyl-cobyric acid + D-1-Aminopropan-2-ol O-phosphate + ATP -> Adenosyl cobinamide phosphate + ADP + H+ + phosphate  (cytosol)
   Genes: 1182731.3.1871.peg

10. NADH cobIIalamin oxidoreductase, EC 1.16.1.4
   2 Cob(I)alamin + H+ + NAD+ <-> 2 Cob(II)alamin + NADH  (cytosol)
   Genes: A31C_RS09415

11. precorrin-4 C11-methyltransferase, EC 2.1.1.133
   S-Adenosyl-L-methionine + cobalt-precorrin 4 -> S-Adenosyl-L-homocysteine + cobalt-precorrin 5 + H+  (cytosol)

12. S adenosyl L methionine precorrin 1 C methyltransferase
   S-Adenosyl-L-methionine + Precorrin 1 <-> S-Adenosyl-L-homocysteine + dihydrosirohydrochlorin  (cytosol)
   Genes: A31C_RS02595

13. S adenosyl L methionine uroporphyrinogen III C methyltransferase
   S-Adenosyl-L-methionine + Uroporphyrinogen III <-> S-Adenosyl-L-homocysteine + H+ + Precorrin 1  (cytosol)
   Genes: A31C_RS02595

14. sirohydrochlorin dehydrogenase (NAD), EC 1.3.1.76, 2.1.1.107
   dihydrosirohydrochlorin + NAD+ -> H+ + NADH + sirohydrochlorin  (cytosol)
   Genes: 1182731.3.4253_1_2.peg or 1182731.3.4253_1_2.peg

15. sirohydrochlorin ferrochelatase, EC 2.1.1.107, 1.3.1.76, 4.99.1.4
   Fe2+ + sirohydrochlorin -> 3 H+ + Siroheme  (cytosol)
   Genes: A31C_RS02595

16. precorrin-5 C1-methyltransferase, EC 2.1.1.-
   S-Adenosyl-L-methionine + cobalt-precorrin 5 + H2O -> Acetaldehyde + S-Adenosyl-L-homocysteine + cobalt-precorrin 6 + H+  (cytosol)

17. Oxygen Independent coproporphyrinogen-III oxidase, EC 1.3.99.22
   2 S-Adenosyl-L-methionine + Coproporphyrinogen III -> 2 CO2 + 2 5-Deoxyadenosine + 2 L-methionine + Protoporphyrinogen IX  (cytosol)
   Genes: A31C_RS22690

18. protoporphyrinogen oxidase (anaerobic), EC 1.3.3.4
   3 Fumarate + Protoporphyrinogen IX -> Protoporphyrin + 3 Succinate  (cytosol)
   Genes: A31C_RS00005

19. cob(II)yrinic acid a,c-diamide reductase, EC 1.16.8.1
   2 Cob(II)yrinate a,c diamide + NADH -> 2 Cob(I)yrinate a,c diamide + H+ + NAD+  (cytosol)

20. cob(I)yrinic acid a,c-diamide adenosyltransferase, EC 2.5.1.17
   ATP + Cob(I)yrinate a,c diamide + H+ -> Adenosyl cobyrinate diamide + triphosphate(5-)  (cytosol)
   Genes: 1182731.3.1435_31.peg or 1182731.3.2098_29.peg or 1182731.3.2817_30.peg

21. L threonine kinase, EC 2.7.1.177
   ATP + L-threonine -> ADP + H+ + L-Threonine O-3-phosphate  (cytosol)

22. alpha-ribazole 5-phosphate phosphatase, EC 3.1.3.-
   N1-(5-Phospho-alpha-D-ribosyl)-5,6-dimethylbenzimidazole + H2O -> phosphate + N1-(alpha-D-ribosyl)-5,6-dimethylbenzimidazole  (cytosol)
   Genes: A31C_RS16450

Subsystem: Vitamin B12 metabolism